KBase model GCF_000242255.2: Valine, leucine and isoleucine biosynthesis
Organism: Frateuria aurantia DSM 6220
8 reactions and 6 genes.
The model file names no subsystems; reactions are grouped by the subsystem or pathway that their identifiers have in BiGG, VMH, KEGG or MetaCyc, so a group may be only a fragment of its pathway.

1. acetyl-CoA:3-methyl-2-oxobutanoate C-acetyltransferase (thioester-hydrolysing, carboxymethyl-forming), EC 2.3.3.13, 4.1.3.12
   H2O + Acetyl-CoA + 3-Methyl-2-oxobutanoate -> CoA + H+ + 2-Isopropylmalate  (cytosol)
   Genes: FRAAU_RS15775

2. 2-Isopropylmalate hydro-lyase, EC 4.2.1.33
   2-Isopropylmalate <-> H2O + 2-Isopropylmaleate  (cytosol)
   Genes: FRAAU_RS15785 or FRAAU_RS15780 or (FRAAU_RS15780 and FRAAU_RS15785)

3. 3-Isopropylmalate hydro-lyase, EC 4.2.1.33
   3-Isopropylmalate <-> H2O + 2-Isopropylmaleate  (cytosol)
   Genes: FRAAU_RS15785 or FRAAU_RS15780 or (FRAAU_RS15780 and FRAAU_RS15785)

4. (S)-2-Aceto-2-hydroxybutanoate:NADP+ oxidoreductase (isomerizing), EC 1.1.1.86, 5.4.99.3
   2-Aceto-2-hydroxybutanoate <-> (R)-3-Hydroxy-3-methyl-2-oxopentanoate  (cytosol)
   Genes: FRAAU_RS15795

5. (R)-2,3-Dihydroxy-3-methylpentanoate:NADP+ oxidoreductase (isomerizing), EC 1.1.1.86
   NADP + 2,3-Dihydroxy-3-methylvalerate <-> NADPH + H+ + (R)-3-Hydroxy-3-methyl-2-oxopentanoate  (cytosol)
   Genes: FRAAU_RS15795

6. 3-Isopropylmalate:NAD+ oxidoreductase, EC 1.1.1.85
   NAD + 3-Isopropylmalate <-> NADH + H+ + 2-isopropyl-3-oxosuccinate  (cytosol)
   Genes: FRAAU_RS15790

7. (R)-2,3-Dihydroxy-3-methylpentanoate hydro-lyase, EC 4.2.1.9
   2,3-Dihydroxy-3-methylvalerate -> H2O + 3MOP  (cytosol)
   Genes: FRAAU_RS15980

8. (R)-2,3-Dihydroxy-3-methylbutanoate:NADP+ oxidoreductase (isomerizing), EC 1.1.1.86
   NADP + 2,3-Dihydroxy-isovalerate <-> NADPH + H+ + 2-Oxo-3-hydroxyisovalerate  (cytosol)
   Genes: FRAAU_RS15795

Genes: FRAAU_RS15775, FRAAU_RS15795, FRAAU_RS15785, FRAAU_RS15780, FRAAU_RS15790, FRAAU_RS15980